# Biosynthesis of nucleotide sugars - Pseudoalteromonas sp. NC201
KEGG pathway psen01250
Organism: Pseudoalteromonas sp. NC201 (Prokaryotes > Bacteria > other Gammaproteobacteria > Pseudoalteromonas)
Derived from the reference map by orthology, which does not show that the pathway is active here.
Class: Pathway map

UDP-MurNAc biosynthesis, Fru-6P => UDP-MurNAc (module M00995, complete in this genome)
1. D-Fructose 6-phosphate => D-Glucosamine 6-phosphate. L-Glutamine + D-Fructose 6-phosphate <=> L-Glutamate + D-Glucosamine 6-phosphate (R00768, EC 2.6.1.16). Catalysed by glutamine---fructose-6-phosphate transaminase (isomerizing): glmS (PNC201_17485).
2. D-Glucosamine 6-phosphate => alpha-D-Glucosamine 1-phosphate. alpha-D-Glucosamine 1-phosphate <=> D-Glucosamine 6-phosphate (R02060, EC 5.4.2.10). Catalysed by phosphoglucosamine mutase: glmM (PNC201_10400).
3. alpha-D-Glucosamine 1-phosphate => N-Acetyl-alpha-D-glucosamine 1-phosphate. Acetyl-CoA + alpha-D-Glucosamine 1-phosphate <=> CoA + N-Acetyl-alpha-D-glucosamine 1-phosphate (R05332, EC 2.3.1.157). Catalysed by bifunctional UDP-N-acetylglucosamine pyrophosphorylase / glucosamine-1-phosphate N-acetyltransferase: glmU (PNC201_17670).
4. N-Acetyl-alpha-D-glucosamine 1-phosphate => UDP-N-acetyl-alpha-D-glucosamine. UTP + N-Acetyl-alpha-D-glucosamine 1-phosphate <=> Diphosphate + UDP-N-acetyl-alpha-D-glucosamine (R00416, EC 2.7.7.23). Catalysed by bifunctional UDP-N-acetylglucosamine pyrophosphorylase / glucosamine-1-phosphate N-acetyltransferase: glmU.
5. UDP-N-acetyl-alpha-D-glucosamine => UDP-N-acetyl-3-(1-carboxyvinyl)-D-glucosamine. Phosphoenolpyruvate + UDP-N-acetyl-alpha-D-glucosamine <=> UDP-N-acetyl-3-(1-carboxyvinyl)-D-glucosamine + Orthophosphate (R00660, EC 2.5.1.7). Catalysed by UDP-N-acetylglucosamine 1-carboxyvinyltransferase: murA (PNC201_01835).
6. UDP-N-acetyl-3-(1-carboxyvinyl)-D-glucosamine => UDP-N-acetylmuramate. UDP-N-acetylmuramate + NAD+ <=> UDP-N-acetyl-3-(1-carboxyvinyl)-D-glucosamine + NADH + H+ (R03191, EC 1.3.1.98). Catalysed by UDP-N-acetylmuramate dehydrogenase: murB (PNC201_00990). Alternatively: UDP-N-acetylmuramate + NADP+ <=> UDP-N-acetyl-3-(1-carboxyvinyl)-D-glucosamine + NADPH + H+ (R03192, EC 1.3.1.98). Catalysed by UDP-N-acetylmuramate dehydrogenase: murB.

CMP-KDO biosynthesis, ribulose-5P => CMP-KDO (module M00063, complete in this genome)
1. D-Ribulose 5-phosphate => D-Arabinose 5-phosphate. D-Arabinose 5-phosphate <=> D-Ribulose 5-phosphate (R01530, EC 5.3.1.13). Catalysed by arabinose-5-phosphate isomerase: kdsD1 (PNC201_01795).
2. D-Arabinose 5-phosphate => 3-Deoxy-D-manno-octulosonate 8-phosphate. 3-Deoxy-D-manno-octulosonate 8-phosphate + Orthophosphate <=> Phosphoenolpyruvate + D-Arabinose 5-phosphate + H2O (R03254, EC 2.5.1.55). Catalysed by 2-dehydro-3-deoxyphosphooctonate aldolase (KDO 8-P synthase): kdsA (PNC201_04165).
3. 3-Deoxy-D-manno-octulosonate 8-phosphate => 3-Deoxy-D-manno-octulosonate. 3-Deoxy-D-manno-octulosonate 8-phosphate + H2O <=> 3-Deoxy-D-manno-octulosonate + Orthophosphate (R03350, EC 3.1.3.45). Catalysed by 3-deoxy-D-manno-octulosonate 8-phosphate phosphatase (KDO 8-P phosphatase): kdsC (PNC201_01790).
4. 3-Deoxy-D-manno-octulosonate => CMP-3-deoxy-D-manno-octulosonate. CTP + 3-Deoxy-D-manno-octulosonate <=> Diphosphate + CMP-3-deoxy-D-manno-octulosonate (R03351, EC 2.7.7.38). Catalysed by 3-deoxy-manno-octulosonate cytidylyltransferase (CMP-KDO synthetase): kdsB (PNC201_07960).

UDP-GalNAcA biosynthesis, UDP-GlcNAc => UDP-GalNAcA (module M01036, complete in this genome)
1. UDP-N-acetyl-alpha-D-glucosamine => UDP-N-acetyl-2-amino-2-deoxy-D-glucuronate. UDP-N-acetyl-alpha-D-glucosamine + 2 NAD+ + H2O <=> UDP-N-acetyl-2-amino-2-deoxy-D-glucuronate + 2 NADH + 2 H+ (R00421, EC 1.1.1.136). Catalysed by UDP-N-acetyl-D-glucosamine/UDP-N-acetyl-D-galactosamine dehydrogenase: wbpA (PNC201_02785).
2. UDP-N-acetyl-2-amino-2-deoxy-D-glucuronate <=> UDP-N-acetyl-D-galactosaminuronic acid (R08706, EC 5.1.3.45). Catalysed by UDP-N-acetylglucosamine/UDP-N-acetyl-alpha-D-glucosaminouronate 4-epimerase: PNC201_02790.
3. From the substrate of step 1: UDP-N-acetyl-alpha-D-glucosamine <=> UDP-N-acetyl-D-galactosamine (R00418, EC 5.1.3.7). Catalysed by UDP-N-acetylglucosamine/UDP-N-acetyl-alpha-D-glucosaminouronate 4-epimerase: PNC201_02790.
4. UDP-N-acetyl-D-galactosamine => UDP-N-acetyl-D-galactosaminuronic acid. UDP-N-acetyl-D-galactosamine + 2 NAD+ + H2O <=> UDP-N-acetyl-D-galactosaminuronic acid + 2 NADH + 2 H+ (R06894, EC 1.1.1.-). Catalysed by UDP-N-acetyl-D-glucosamine/UDP-N-acetyl-D-galactosamine dehydrogenase: wbpA.

UDP-MurNAc biosynthesis, anhMurNAc => UDP-MurNAc (module M00996, complete in this genome)
1. 1,6-Anhydro-N-acetyl-beta-muramate => N-Acetylmuramic acid 6-phosphate. ATP + 1,6-Anhydro-N-acetyl-beta-muramate + H2O <=> ADP + N-Acetylmuramic acid 6-phosphate (R12755, EC 2.7.1.170). Catalysed by anhydro-N-acetylmuramic acid kinase: anmK (PNC201_19545).
2. N-Acetylmuramic acid 6-phosphate => N-Acetylmuramate. N-Acetylmuramic acid 6-phosphate + H2O <=> N-Acetylmuramate + Orthophosphate (R11785, EC 3.1.3.105). Catalysed by N-acetyl-D-muramate 6-phosphate phosphatase: gph2 (PNC201_09085).
3. N-Acetylmuramate => N-Acetylmuramic acid alpha-1-phosphate. N-Acetylmuramate + ATP <=> N-Acetylmuramic acid alpha-1-phosphate + ADP (R11024, EC 2.7.1.221). Catalysed by N-acetylmuramate 1-kinase: PNC201_14105.
4. N-Acetylmuramic acid alpha-1-phosphate => UDP-N-acetylmuramate. N-Acetylmuramic acid alpha-1-phosphate + UTP <=> UDP-N-acetylmuramate + Diphosphate (R11025, EC 2.7.7.99). Catalysed by N-acetyl-alpha-D-muramate 1-phosphate uridylyltransferase: hddC (PNC201_14100).

UDP-Glc biosynthesis, Glc => UDP-Glc (module M00549, complete in this genome)
1. alpha-D-Glucose => alpha-D-Glucose 6-phosphate. ATP + alpha-D-Glucose <=> ADP + alpha-D-Glucose 6-phosphate (R01786, EC 2.7.1.2). Catalysed by glucokinase: glk (PNC201_07045); glucokinase: mak (PNC201_17620).
2. alpha-D-Glucose 6-phosphate => D-Glucose 1-phosphate. D-Glucose 1-phosphate <=> alpha-D-Glucose 6-phosphate (R00959, EC 5.4.2.2). Catalysed by phosphoglucomutase: pgm (PNC201_08380).
3. D-Glucose 1-phosphate => UDP-glucose. UTP + D-Glucose 1-phosphate <=> Diphosphate + UDP-glucose (R00289, EC 2.7.7.9). Catalysed by UTP--glucose-1-phosphate uridylyltransferase: galU1 (PNC201_02890), galU2 (PNC201_05605).

UDP-GlcA/GalA biosynthesis, UDP-Glc => UDP-GlcA => UDP-GalA (module M00999, complete in this genome)
1. UDP-glucose => UDP-glucuronate. UDP-glucose + H2O + 2 NAD+ <=> UDP-glucuronate + 2 NADH + 2 H+ (R00286, EC 1.1.1.22). Catalysed by UDPglucose 6-dehydrogenase: ugd (PNC201_17420).
2. UDP-glucuronate <=> UDP-D-galacturonate (R01385, EC 5.1.3.6). Catalysed by UDP-glucuronate 4-epimerase: PNC201_17425.

ADP-LDmanHep biosynthesis, sedoheptulose-7P => ADP-LDmanHep (module M00064, partly present)
1. Sedoheptulose 7-phosphate <=> D-glycero-beta-D-manno-Heptose 7-phosphate (R05645, EC 5.3.1.28). Catalysed by D-sedoheptulose 7-phosphate isomerase: gmhA1 (PNC201_14510).
2. D-glycero-beta-D-manno-Heptose 7-phosphate => D-glycero-beta-D-manno-Heptose 1,7-bisphosphate. ATP + D-glycero-beta-D-manno-Heptose 7-phosphate <=> ADP + D-glycero-beta-D-manno-Heptose 1,7-bisphosphate (R05646, EC 2.7.1.167). Catalysed by D-beta-D-heptose 7-phosphate kinase / D-beta-D-heptose 1-phosphate adenosyltransferase: hldE (PNC201_14505).
3. D-glycero-beta-D-manno-Heptose 1,7-bisphosphate => D-glycero-beta-D-manno-Heptose 1-phosphate. D-glycero-beta-D-manno-Heptose 1,7-bisphosphate + H2O <=> D-glycero-beta-D-manno-Heptose 1-phosphate + Orthophosphate (R05647, EC 3.1.3.82). Catalysed by D-glycero-D-manno-heptose 1,7-bisphosphate phosphatase: gmhB (PNC201_14490).
4. D-glycero-beta-D-manno-Heptose 1-phosphate => ADP-D-glycero-beta-D-manno-heptose. ATP + D-glycero-beta-D-manno-Heptose 1-phosphate <=> Diphosphate + ADP-D-glycero-beta-D-manno-heptose (R05644, EC 2.7.7.70). Catalysed by D-beta-D-heptose 7-phosphate kinase / D-beta-D-heptose 1-phosphate adenosyltransferase: hldE.
5. ADP-D-glycero-beta-D-manno-heptose => ADP-L-glycero-beta-D-manno-heptose. Reaction R05176. No gene is listed for this step.

GDP-DDmanHep biosynthesis, sedoheptulose-7P => GDP-DDmanHep (module M01028, partly present)
1. Sedoheptulose 7-phosphate <=> D-glycero-alpha-D-manno-Heptose 7-phosphate (R09769, EC 5.3.1.28). Catalysed by D-sedoheptulose 7-phosphate isomerase: gmhA1.
2. D-glycero-alpha-D-manno-Heptose 7-phosphate => D-glycero-alpha-D-manno-Heptose 1,7-bisphosphate. Reaction R09770. No gene is listed for this step.
3. D-glycero-alpha-D-manno-Heptose 1,7-bisphosphate => D-glycero-alpha-D-manno-Heptose 1-phosphate. D-glycero-alpha-D-manno-Heptose 1,7-bisphosphate + H2O <=> D-glycero-alpha-D-manno-Heptose 1-phosphate + Orthophosphate (R09771, EC 3.1.3.83). Catalysed by D-glycero-D-manno-heptose 1,7-bisphosphate phosphatase: gmhB.
4. D-glycero-alpha-D-manno-Heptose 1-phosphate => GDP-D-glycero-alpha-D-manno-heptose. Reaction R09772. No gene is listed for this step.

Further reactions
  UDP-N-acetyl-alpha-D-glucosamine => UDP-2-acetamido-2,6-dideoxy-beta-L-arabino-hexos-4-ulose. UDP-N-acetyl-alpha-D-glucosamine <=> UDP-2-acetamido-2,6-dideoxy-beta-L-arabino-hexos-4-ulose + H2O (R09697, EC 4.2.1.115). Catalysed by UDP-N-acetylglucosamine 4,6-dehydratase: pseB (PNC201_05885).
  UDP-N-acetyl-alpha-D-glucosamine => UDP-2-acetamido-4-dehydro-2,6-dideoxyglucose. UDP-N-acetyl-alpha-D-glucosamine <=> UDP-2-acetamido-4-dehydro-2,6-dideoxyglucose + H2O (R10266, EC 4.2.1.135). Catalysed by UDP-N-acetylglucosamine 4,6-dehydratase: pglF (PNC201_02850).
  D-Glucose 1-phosphate => dTDP-glucose. dTTP + D-Glucose 1-phosphate <=> Diphosphate + dTDP-glucose (R02328, EC 2.7.7.24). Catalysed by glucose-1-phosphate thymidylyltransferase: rmlA2 (PNC201_05840).
  N-Acetyl-D-glucosamine => N-Acetyl-D-glucosamine 6-phosphate. ATP + N-Acetyl-D-glucosamine <=> ADP + N-Acetyl-D-glucosamine 6-phosphate (R01201, EC 2.7.1.59). Catalysed by N-acetylglucosamine kinase: nagK (PNC201_17145).
  UDP-glucose <=> UDP-alpha-D-galactose (R00291, EC 5.1.3.2). Catalysed by UDP-glucose 4-epimerase: galE (PNC201_02465).
  D-Glucose 1-phosphate => ADP-glucose. ATP + D-Glucose 1-phosphate <=> Diphosphate + ADP-glucose (R00948, EC 2.7.7.27). Catalysed by glucose-1-phosphate adenylyltransferase: glgC (PNC201_18970).
  alpha-D-Glucose 6-phosphate <=> D-Fructose 6-phosphate (R13199, EC 5.3.1.9). Catalysed by glucose-6-phosphate isomerase: pgi (PNC201_06670).
  N-Acetyl-D-glucosamine => N-Acetyl-alpha-D-glucosamine 1-phosphate. N-Acetyl-D-glucosamine + ATP <=> N-Acetyl-alpha-D-glucosamine 1-phosphate + ADP (R08968, EC 2.7.1.162, 2.7.1.-). Catalysed by N-acetylmuramate 1-kinase: PNC201_14105.
  D-Fructose => D-Fructose 6-phosphate. ATP + D-Fructose <=> ADP + D-Fructose 6-phosphate (R00760, EC 2.7.1.4). Catalysed by fructokinase: kdgK1 (PNC201_18415), iolC (PNC201_19510).

Modules complete in this genome
  CMP-KDO biosynthesis, ribulose-5P => CMP-KDO (M00063)
  UDP-Glc biosynthesis, Glc => UDP-Glc (M00549)
  UDP-GlcNAc biosynthesis, prokaryotes, Fru-6P => UDP-GlcNAc (M00909)
  UDP-MurNAc biosynthesis, Fru-6P => UDP-MurNAc (M00995)
  UDP-GalNAcA biosynthesis, UDP-GlcNAc => UDP-GalNAcA (M01036)
  UDP-GlcA/GalA biosynthesis, UDP-Glc => UDP-GlcA => UDP-GalA (M00999)
  UDP-MurNAc biosynthesis, anhMurNAc => UDP-MurNAc (M00996)
